blankName (saracardoso/Metabolic_Models): Xenobiotics metabolism
Organism: Homo sapiens
122 reactions and 98 genes.

1. MAR06992, EC 1.14.14.1
   benzo[a]pyrene + H+ + NADPH + O2 -> benzo[a]pyrene-9,10-oxide + H2O + NADP+  (cytosol)
   Genes: CYP3A43 or CYP3A5 or CYP2C18 or CYP1B1 or CYP2C9 or CYP2C8 or CYP1A1 or CYP3A4 or CYP3A7 or CYP2C19 or CYP3A7-CYP3A51P Closed in the default model.

2. MAR06997
   benzo[a]pyrene-9,10-oxide -> 9-hydroxybenzo[a]pyrene  (cytosol) Closed in the default model.

3. MAR07000, EC 1.14.14.1
   9-hydroxybenzo[a]pyrene + H+ + NADPH + O2 -> 9-hydroxybenzo[a]pyrene-4,5-oxide + H2O + NADP+  (cytosol)
   Genes: CYP3A43 or CYP3A5 or CYP2C18 or CYP1B1 or CYP2C9 or CYP2C8 or CYP1A1 or CYP3A4 or CYP3A7 or CYP2C19 or CYP3A7-CYP3A51P Closed in the default model.

4. MAR06993, EC 1.14.14.1
   benzo[a]pyrene + H+ + NADPH + O2 -> benzo[a]pyrene-7,8-oxide + H2O + NADP+  (cytosol)
   Genes: CYP3A43 or CYP3A5 or CYP2C18 or CYP1B1 or CYP2C9 or CYP2C8 or CYP1A1 or CYP3A4 or CYP3A7 or CYP2C19 or CYP3A7-CYP3A51P Closed in the default model.

5. MAR06996, EC 3.3.2.9
   benzo[a]pyrene-7,8-oxide + H2O -> benzo[a]pyrene-7,8-diol  (cytosol)
   Genes: EPHX1 Closed in the default model.

6. MAR06998, EC 2.5.1.18
   benzo[a]pyrene-7,8-diol + GSH + H+ -> 7,8-dihydro-7-hydroxy-8-S-glutathionyl-benzo[a]pyrene + H2O  (cytosol)
   Genes: MGST1 or GSTO2 or GSTP1 or MGST2 or GSTT2 or GSTM1 or GSTM5 or GSTM3 or MGST3 or GSTO1 or GSTM4 or GSTA4 or GSTA3 or GSTA5 or GSTK1 or GSTM2 or GSTA1 or GSTA2 Closed in the default model.

7. MAR06999, EC 1.14.14.1
   benzo[a]pyrene-7,8-diol + H+ + NADPH + O2 -> benzo[a]pyrene-7,8-dihydrodiol-9,10-oxide + H2O + NADP+  (cytosol)
   Genes: CYP3A43 or CYP3A5 or CYP2C18 or CYP1B1 or CYP2C9 or CYP2C8 or CYP1A1 or CYP3A4 or CYP3A7 or CYP2C19 or CYP3A7-CYP3A51P Closed in the default model.

8. MAR06994, EC 1.14.14.1
   benzo[a]pyrene + H+ + NADPH + O2 -> benzo[a]pyrene-4,5-oxide + H2O + NADP+  (cytosol)
   Genes: CYP3A43 or CYP3A5 or CYP2C18 or CYP1B1 or CYP2C9 or CYP2C8 or CYP1A1 or CYP3A4 or CYP3A7 or CYP2C19 or CYP3A7-CYP3A51P Closed in the default model.

9. MAR06995, EC 2.5.1.18
   4,5-dihydro-4-hydroxy-5-S-glutathionyl-benzo[a]pyrene -> benzo[a]pyrene-4,5-oxide + GSH + H+  (cytosol)
   Genes: MGST1 or GSTO2 or GSTP1 or MGST2 or GSTT2 or GSTM1 or GSTM5 or GSTM3 or MGST3 or GSTO1 or GSTM4 or GSTA4 or GSTA3 or GSTA5 or GSTK1 or GSTM2 or GSTA1 or GSTA2 Closed in the default model.

10. MAR07003, EC 2.5.1.18
   (1R,2S)-naphthalene 1,2-oxide + GSH -> (1R)-hydroxy-(2R)-glutathionyl-1,2-dihydronaphthalene + H+  (cytosol)
   Genes: MGST1 or GSTO2 or GSTP1 or MGST2 or GSTT2 or GSTM1 or GSTM5 or GSTM3 or MGST3 or GSTO1 or GSTM4 or GSTA4 or GSTA3 or GSTA5 or GSTK1 or GSTM2 or GSTA1 or GSTA2 Closed in the default model.

11. MAR07013, EC 2.5.1.18
   (1S,2R)-naphthalene 1,2-oxide + GSH -> (1S)-hydroxy-(2S)-glutathionyl-1,2-dihydronaphthalene + H+  (cytosol)
   Genes: MGST1 or GSTO2 or GSTP1 or MGST2 or GSTT2 or GSTM1 or GSTM5 or GSTM3 or MGST3 or GSTO1 or GSTM4 or GSTA4 or GSTA3 or GSTA5 or GSTK1 or GSTM2 or GSTA1 or GSTA2 Closed in the default model.

12. MAR07022, EC 2.5.1.18
   aflatoxin B1-exo-8,9-epoxide + GSH + H+ -> aflatoxin B1-exo-8,9-epoxide-GSH  (cytosol)
   Genes: MGST1 or GSTO2 or GSTP1 or MGST2 or GSTT2 or GSTM1 or GSTM5 or GSTM3 or MGST3 or GSTO1 or GSTM4 or GSTA4 or GSTA3 or GSTA5 or GSTK1 or GSTM2 or GSTA1 or GSTA2 Closed in the default model.

13. MAR07029, EC 2.5.1.18
   GSH + trichloroethene -> hydrochloride + S-(1,2-dichlorovinyl)glutathione  (cytosol)
   Genes: MGST1 or GSTO2 or GSTP1 or MGST2 or GSTT2 or GSTM1 or GSTM5 or GSTM3 or MGST3 or GSTO1 or GSTM4 or GSTA4 or GSTA3 or GSTA5 or GSTK1 or GSTM2 or GSTA1 or GSTA2 Closed in the default model.

14. MAR07041, EC 2.5.1.18
   bromobenzene-3,4-oxide + GSH + H+ -> 3,4-dihydro-3-hydroxy-4-S-glutathionyl bromobenzene  (cytosol)
   Genes: MGST1 or GSTO2 or GSTP1 or MGST2 or GSTT2 or GSTM1 or GSTM5 or GSTM3 or MGST3 or GSTO1 or GSTM4 or GSTA4 or GSTA3 or GSTA5 or GSTK1 or GSTM2 or GSTA1 or GSTA2 Closed in the default model.

15. MAR07050, EC 2.5.1.18
   bromobenzene-2,3-oxide + GSH + H+ -> 2,3-dihydro-2-S-glutathionyl-3-hydroxy bromobenzene  (cytosol)
   Genes: MGST1 or GSTO2 or GSTP1 or MGST2 or GSTT2 or GSTM1 or GSTM5 or GSTM3 or MGST3 or GSTO1 or GSTM4 or GSTA4 or GSTA3 or GSTA5 or GSTK1 or GSTM2 or GSTA1 or GSTA2 Closed in the default model.

16. MAR07079, EC 2.5.1.18
   1-nitronaphthalene-5,6-oxide + GSH + H+ -> 1-nitro-5-hydroxy-6-glutathionyl-5,6-dihydronaphthalene  (cytosol)
   Genes: MGST1 or GSTO2 or GSTP1 or MGST2 or GSTT2 or GSTM1 or GSTM5 or GSTM3 or MGST3 or GSTO1 or GSTM4 or GSTA4 or GSTA3 or GSTA5 or GSTK1 or GSTM2 or GSTA1 or GSTA2 Closed in the default model.

17. MAR07080, EC 2.5.1.18
   1-nitronaphthalene-5,6-oxide + GSH + H+ -> 1-nitro-5-glutathionyl-6-hydroxy-5,6-dihydronaphthalene  (cytosol)
   Genes: MGST1 or GSTO2 or GSTP1 or MGST2 or GSTT2 or GSTM1 or GSTM5 or GSTM3 or MGST3 or GSTO1 or GSTM4 or GSTA4 or GSTA3 or GSTA5 or GSTK1 or GSTM2 or GSTA1 or GSTA2 Closed in the default model.

18. MAR07083, EC 2.5.1.18
   1-nitronaphthalene-7,8-oxide + GSH + H+ -> 1-nitro-7-hydroxy-8-glutathionyl-7,8-dihydronaphthalene  (cytosol)
   Genes: MGST1 or GSTO2 or GSTP1 or MGST2 or GSTT2 or GSTM1 or GSTM5 or GSTM3 or MGST3 or GSTO1 or GSTM4 or GSTA4 or GSTA3 or GSTA5 or GSTK1 or GSTM2 or GSTA1 or GSTA2 Closed in the default model.

19. MAR07084, EC 2.5.1.18
   1-nitronaphthalene-7,8-oxide + GSH + H+ -> 1-nitro-7-glutathionyl-8-hydroxy-7,8-dihydronaphthalene  (cytosol)
   Genes: MGST1 or GSTO2 or GSTP1 or MGST2 or GSTT2 or GSTM1 or GSTM5 or GSTM3 or MGST3 or GSTO1 or GSTM4 or GSTA4 or GSTA3 or GSTA5 or GSTK1 or GSTM2 or GSTA1 or GSTA2 Closed in the default model.

20. MAR07089, EC 2.5.1.18
   2,2-dichloroacetaldehyde + GSH + H+ -> S-(2,2-dichloro-1-hydroxy)ethyl glutathione  (cytosol)
   Genes: MGST1 or GSTO2 or GSTP1 or MGST2 or GSTT2 or GSTM1 or GSTM5 or GSTM3 or MGST3 or GSTO1 or GSTM4 or GSTA4 or GSTA3 or GSTA5 or GSTK1 or GSTM2 or GSTA1 or GSTA2 Closed in the default model.

21. MAR07100, EC 2.5.1.18
   2-bromoacetaldehyde + GSH -> 2 H+ + hydrobromic acid + S-(formylmethyl)glutathione  (cytosol)
   Genes: MGST1 or GSTO2 or GSTP1 or MGST2 or GSTT2 or GSTM1 or GSTM5 or GSTM3 or MGST3 or GSTO1 or GSTM4 or GSTA4 or GSTA3 or GSTA5 or GSTK1 or GSTM2 or GSTA1 or GSTA2 Closed in the default model.

22. MAR07106
   3 H+ + S-(formylmethyl)glutathione -> S-(2-hydroxyethyl)glutathione  (cytosol) Closed in the default model.

23. MAR07103
   1,2-dibromoethane + GSH -> glutathione episulfonium ion + 2 H+ + 2 hydrobromic acid  (cytosol)
   Genes: MGST1 or GSTO2 or GSTP1 or MGST2 or GSTT2 or GSTT2B or GSTM1 or GSTM5 or GSTM3 or MGST3 or GSTO1 or GSTM4 or GSTA4 or GSTA3 or GSTA5 or GSTK1 or GSTM2 or GSTA1 or GSTA2 Closed in the default model.

24. MAR07104
   glutathione episulfonium ion + H2O -> S-(2-hydroxyethyl)glutathione  (cytosol) Closed in the default model.

25. MAR07001, EC 1.14.14.1
   H+ + NADPH + naphthalene + O2 -> (1R,2S)-naphthalene 1,2-oxide + H2O + NADP+  (cytosol)
   Genes: CYP3A43 or CYP3A5 or CYP2C18 or CYP1B1 or CYP2C9 or CYP2C8 or CYP1A1 or CYP3A4 or CYP3A7 or CYP2C19 or CYP3A7-CYP3A51P Closed in the default model.

26. MAR07004, EC 3.3.2.9
   (1R,2S)-naphthalene 1,2-oxide + H2O -> 1,2-dihydronaphthalene-1,2-diol  (cytosol)
   Genes: EPHX1 Closed in the default model.

27. MAR07005, EC 1.3.1.20
   1,2-dihydronaphthalene-1,2-diol + NADP+ -> H+ + NADPH + naphthalene-1,2-diol  (cytosol)
   Genes: DHDH or AKR1C2 or AKR1C1 or AKR1C3 or AKR1C4 Closed in the default model.

28. MAR07006
   naphthalene-1,2-diol -> 1,2-naphthoquinone + 2 H+  (cytosol) Closed in the default model.

29. MAR07007
   1,2-dihydronaphthalene-1,2-diol + H+ + NADPH + O2 -> 1,2-dihydroxy-3,4-epoxy-1,2,3,4-tetrahydronaphthalene + H2O + NADP+  (cytosol) Closed in the default model.

30. MAR07008
   (1R,2S)-naphthalene 1,2-oxide -> 1-naphthol  (cytosol) Closed in the default model.

31. MAR07009
   1-naphthol + H+ + NADPH + O2 -> 1,4-dihydroxynaphthalene + H2O + NADP+  (cytosol) Closed in the default model.

32. MAR07010
   1,4-dihydroxynaphthalene -> 1,4-naphthoquinone + 2 H+  (cytosol) Closed in the default model.

33. MAR07011
   (1R,2S)-naphthalene 1,2-oxide -> 2-naphthol  (cytosol) Closed in the default model.

34. MAR07012
   2-naphthol + H+ + NADPH + O2 -> H2O + NADP+ + naphthalene-1,2-diol  (cytosol) Closed in the default model.

35. MAR07002, EC 1.14.14.1
   H+ + NADPH + naphthalene + O2 -> (1S,2R)-naphthalene 1,2-oxide + H2O + NADP+  (cytosol)
   Genes: CYP3A43 or CYP3A5 or CYP2C18 or CYP1B1 or CYP2C9 or CYP2C8 or CYP1A1 or CYP3A4 or CYP3A7 or CYP2C19 or CYP3A7-CYP3A51P Closed in the default model.

36. MAR07014, EC 3.3.2.9
   (1S,2R)-naphthalene 1,2-oxide + H2O -> 1,2-dihydronaphthalene-1,2-diol  (cytosol)
   Genes: EPHX1 Closed in the default model.

37. MAR07015
   (1S,2R)-naphthalene 1,2-oxide -> 1-naphthol  (cytosol) Closed in the default model.

38. MAR07016
   (1S,2R)-naphthalene 1,2-oxide -> 2-naphthol  (cytosol) Closed in the default model.

39. MAR07017, EC 1.14.14.1
   aflatoxin B1 + H+ + NADPH + O2 -> aflatoxin Q1 + H2O + NADP+  (cytosol)
   Genes: CYP3A43 or CYP3A5 or CYP2C18 or CYP1B1 or CYP2C9 or CYP2C8 or CYP1A1 or CYP3A4 or CYP3A7 or CYP2C19 Closed in the default model.

40. MAR07018, EC 1.14.14.1
   aflatoxin B1 + H+ + NADPH + O2 -> aflatoxin M1 + H2O + NADP+  (cytosol)
   Genes: CYP1A2 Closed in the default model.

41. MAR07019, EC 1.14.14.1
   aflatoxin M1 + H+ + NADPH + O2 -> aflatoxin M1-8,9-epoxide + H2O + NADP+  (cytosol)
   Genes: CYP3A43 or CYP3A5 or CYP2C18 or CYP1B1 or CYP2C9 or CYP2C8 or CYP1A1 or CYP3A4 or CYP3A7 or CYP2C19 Closed in the default model.

42. MAR07020, EC 1.14.14.1
   aflatoxin B1 + H+ + NADPH + O2 -> aflatoxin B1-endo-8,9-epoxide + H2O + NADP+  (cytosol)
   Genes: CYP1A2 Closed in the default model.

43. MAR07021, EC 1.14.14.1
   aflatoxin B1 + H+ + NADPH + O2 -> aflatoxin B1-exo-8,9-epoxide + H2O + NADP+  (cytosol)
   Genes: CYP3A43 or CYP3A5 or CYP2C18 or CYP1B1 or CYP2C9 or CYP2C8 or CYP1A1 or CYP3A4 or CYP3A7 or CYP2C19 or CYP3A7-CYP3A51P Closed in the default model.

44. MAR07023, EC 3.3.2.9
   aflatoxin B1-exo-8,9-epoxide + H2O -> aflatoxin B1 diol  (cytosol)
   Genes: EPHX1 Closed in the default model.

45. MAR07024
   aflatoxin B1 diol -> aflatoxin B1 dialdehyde + H+  (cytosol) Closed in the default model.

46. MAR07025, EC 1.1.1.11
   aflatoxin B1 dialdehyde + 2 H+ -> 1,2,3,4-tetrahydro-alpha,7-dihydroxy-beta-(hydroxymethyl)-9-methoxy-3,4-dioxocyclopenta[c][1]benzopyran-6-propanal  (cytosol)
   Genes: AKR7A2 or AKR7A3 Closed in the default model.

47. MAR07026, EC 1.1.1.11
   1,2,3,4-tetrahydro-alpha,7-dihydroxy-beta-(hydroxymethyl)-9-methoxy-3,4-dioxocyclopenta[c][1]benzopyran-6-propanal + 3 H+ -> 6-[2,3-dihydroxy-1-(hydroxymethyl)propyl]-1,2-dihydro-7-hydroxy-9-methoxy-cyclopenta[c][1]benzopyran-3,4-dione  (cytosol)
   Genes: AKR7A2 or AKR7A3 Closed in the default model.

48. MAR07027, EC 1.1.1.11
   aflatoxin B1 dialdehyde + 2 H+ -> alpha-(1,2-dihydroxyethyl)-1,2,3,4-tetrahydro-7-hydroxy-9-methoxy-3,4-dioxocyclopenta[c][1]benzopyran-6-acetaldehyde  (cytosol)
   Genes: AKR7A2 or AKR7A3 Closed in the default model.

49. MAR07028, EC 1.1.1.11
   alpha-(1,2-dihydroxyethyl)-1,2,3,4-tetrahydro-7-hydroxy-9-methoxy-3,4-dioxocyclopenta[c][1]benzopyran-6-acetaldehyde + 3 H+ -> 6-[2,3-dihydroxy-1-(hydroxymethyl)propyl]-1,2-dihydro-7-hydroxy-9-methoxy-cyclopenta[c][1]benzopyran-3,4-dione  (cytosol)
   Genes: AKR7A2 or AKR7A3 Closed in the default model.

50. MAR07030, EC 1.14.14.1
   H+ + NADPH + O2 + trichloroethene -> H2O + NADP+ + TAG epoxide  (cytosol)
   Genes: CYP3A43 or CYP3A5 or CYP2C18 or CYP1B1 or CYP2C9 or CYP2C8 or CYP1A1 or CYP3A4 or CYP3A7 or CYP2C19 or CYP3A7-CYP3A51P Closed in the default model.

51. MAR07031
   TAG epoxide -> dichloroacetyl chloride  (cytosol) Closed in the default model.

52. MAR07032
   dichloroacetyl chloride + 2 NADPH + O2 -> chloride + dichloroacetate + H2O + 2 NADP+  (cytosol) Closed in the default model.

53. MAR07033, EC 1.14.14.1
   H+ + NADPH + O2 + trichloroethene -> chloral + H2O + NADP+  (cytosol)
   Genes: CYP3A43 or CYP3A5 or CYP2C18 or CYP1B1 or CYP2C9 or CYP2C8 or CYP1A1 or CYP3A4 or CYP3A7 or CYP2C19 or CYP3A7-CYP3A51P Closed in the default model.

54. MAR07034
   chloral + H2O -> chloral hydrate  (cytosol) Closed in the default model.

55. MAR07035, EC 1.2.1.5
   chloral hydrate + NAD+ -> 2 H+ + NADH + trichloroacetate  (cytosol)
   Genes: ALDH3B1 or ALDH3A1 or ALDH3B2 or ALDH1A3 Closed in the default model.

56. MAR07037
   NADPH + trichloroacetate -> chloride + dichloroacetate + NADP+  (cytosol) Closed in the default model.

57. MAR07038, EC 1.1.1.1
   chloral hydrate + H+ + NADH -> H2O + NAD+ + trichloroethanol  (cytosol)
   Genes: ADHFE1 or ADH6 or ADH1A or ADH7 or ADH1B or ADH5 or ADH4 or ADH1C Closed in the default model.

58. MAR07036, EC 1.14.14.1
   H+ + 2 NADPH + 2 O2 + trichloroethanol -> 3 H2O + 2 NADP+ + trichloroacetate  (cytosol)
   Genes: CYP3A43 or CYP3A5 or CYP2C18 or CYP1B1 or CYP2C9 or CYP2C8 or CYP1A1 or CYP3A4 or CYP3A7 or CYP2C19 or CYP3A7-CYP3A51P Closed in the default model.

59. MAR07039, EC 2.4.1.17
   trichloroethanol + UDP-glucuronate -> H+ + trichloroethanol glucuronide + UDP  (cytosol)
   Genes: UGT2B10 or UGT2A3 or UGT2B28 or UGT3A1 or UGT2B4 or UGT1A6 or UGT3A2 or UGT2B7 or UGT2A1 or UGT2B15 or UGT2B17 or UGT2B11 or UGT1A5 or UGT1A9 or UGT1A1 or UGT1A8 or UGT1A10 or UGT1A3 or UGT1A7 or UGT1A4 Closed in the default model.

60. MAR07040, EC 1.14.14.1
   bromobenzene + H+ + NADPH + O2 -> bromobenzene-3,4-oxide + H2O + NADP+  (cytosol)
   Genes: CYP3A43 or CYP3A5 or CYP2C18 or CYP1B1 or CYP2C9 or CYP2C8 or CYP1A1 or CYP3A4 or CYP3A7 or CYP2C19 or CYP3A7-CYP3A51P Closed in the default model.

61. MAR07042, EC 3.3.2.9
   bromobenzene-3,4-oxide + H2O -> bromobenzene-3,4-dihydrodiol  (cytosol)
   Genes: EPHX1 Closed in the default model.

62. MAR07047
   bromobenzene-3,4-dihydrodiol -> 4-bromocatechol + 2 H+  (cytosol) Closed in the default model.

63. MAR07046
   4-bromocatechol -> 4-bromo-3,5-cyclohexadiene-1,2-dione + 2 H+  (cytosol) Closed in the default model.

64. MAR07043
   bromobenzene-3,4-oxide -> 4-bromophenol  (cytosol) Closed in the default model.

65. MAR07044, EC 1.14.14.1
   4-bromophenol + H+ + NADPH + O2 -> 4-bromophenol-2,3-epoxide + H2O + NADP+  (cytosol)
   Genes: CYP2E1 Closed in the default model.

66. MAR07045
   4-bromophenol-2,3-epoxide -> 4-bromocatechol  (cytosol) Closed in the default model.

67. MAR07048, EC 1.14.14.1
   bromobenzene + H+ + NADPH + O2 -> bromobenzene-2,3-oxide + H2O + NADP+  (cytosol)
   Genes: CYP3A43 or CYP3A5 or CYP2C18 or CYP1B1 or CYP2C9 or CYP2C8 or CYP1A1 or CYP3A4 or CYP3A7 or CYP2C19 or CYP3A7-CYP3A51P Closed in the default model.

68. MAR07049
   2-bromophenol -> bromobenzene-2,3-oxide  (cytosol) Closed in the default model.

69. MAR07052, EC 1.14.14.1
   7,12-dimethylbenz[a]anthracene + H+ + NADPH + O2 -> 1a,11b-dihydro-4,9-dimethylbenz[a]anthra[3,4-b]oxirene + H2O + NADP+  (cytosol)
   Genes: CYP1B1 Closed in the default model.

70. MAR07055, EC 3.3.2.9
   1a,11b-dihydro-4,9-dimethylbenz[a]anthra[3,4-b]oxirene + H2O -> trans-3,4-dihydro-3,4-dihydroxy-7,12-dimethylbenz[a]anthracene  (cytosol)
   Genes: EPHX1 Closed in the default model.

71. MAR07056, EC 1.14.14.1
   H+ + NADPH + O2 + trans-3,4-dihydro-3,4-dihydroxy-7,12-dimethylbenz[a]anthracene -> (1aalpha,2beta,3alpha,11calpha)-1a,2,3,11c-tetrahydro-6,11-dimethylbenzo[6,7]phenanthro[3,4-b]oxirene-2,3-diol + H2O + NADP+  (cytosol)
   Genes: CYP3A43 or CYP3A5 or CYP2C18 or CYP1B1 or CYP2C9 or CYP2C8 or CYP1A1 or CYP3A4 or CYP3A7 or CYP2C19 or CYP3A7-CYP3A51P Closed in the default model.

72. MAR07053, EC 1.14.14.1
   7,12-dimethylbenz[a]anthracene + H+ + NADPH + O2 -> 7-hydroxymethyl-12-methylbenz[a]anthracene + H2O + NADP+  (cytosol)
   Genes: CYP3A43 or CYP3A5 or CYP2C18 or CYP1B1 or CYP2C9 or CYP2C8 or CYP1A1 or CYP3A4 or CYP3A7 or CYP2C19 Closed in the default model.

73. MAR07057, EC 2.8.2.14
   7-hydroxymethyl-12-methylbenz[a]anthracene + PAPS -> 7-hydroxymethyl-12-methylbenz[a]anthracene sulfate + PAP  (cytosol)
   Genes: SULT2A1 Closed in the default model.

74. MAR07054, EC 1.14.14.1
   7,12-dimethylbenz[a]anthracene + H+ + NADPH + O2 -> 7,12-dimethylbenz[a]anthracene 5,6-oxide + H2O + NADP+  (cytosol)
   Genes: CYP3A43 or CYP3A5 or CYP2C18 or CYP1B1 or CYP2C9 or CYP2C8 or CYP1A1 or CYP3A4 or CYP3A7 or CYP2C19 or CYP3A7-CYP3A51P Closed in the default model.

75. MAR07058, EC 3.3.2.9
   7,12-dimethylbenz[a]anthracene 5,6-oxide + H2O -> trans-5,6-dihydro-5,6-dihydroxy-7,12-dimethylbenz[a]anthracene  (cytosol)
   Genes: EPHX1 Closed in the default model.

76. MAR07059, EC 1.1.1.146, 1.1.1.184, 1.3.1.20
   4-(n-nitrosomethylamino)-1-(3-pyridyl)-1-butanone + H+ + NADPH -> 4-(methylnitrosamino)-1-(3-pyridyl)-1-butanol + NADP+  (cytosol)
   Genes: DHDH or HSD11B1 or AKR1C2 or CBR1 or CBR3 or AKR1C1 or AKR1C3 or AKR1C4 Closed in the default model.

77. MAR07063
   4-(methylnitrosamino)-1-(3-pyridyl)-1-butanol + H+ + NADPH + O2 -> 1-(methylnitrosoamino)-4-(3-pyridinyl)-1,4-butanediol + H2O + NADP+  (cytosol)
   Genes: CYP2A13 Closed in the default model.

78. MAR07073
   1-(methylnitrosoamino)-4-(3-pyridinyl)-1,4-butanediol -> 5-(3-pyridyl)-2-hydroxytetrahydrofuran + N-nitrosomethanamine  (cytosol) Closed in the default model.

79. MAR07074
   5-(3-pyridyl)-2-hydroxytetrahydrofuran + NADPH + O2 -> gamma-hydroxy-3-pyridinebutanoate + H2O + NADP+  (cytosol) Closed in the default model.

80. MAR07064
   4-(methylnitrosamino)-1-(3-pyridyl)-1-butanol + H+ + NADPH + O2 -> alpha-[3-[(hydroxymethyl)nitrosoamino]propyl]-3-pyridinemethanol + H2O + NADP+  (cytosol)
   Genes: CYP2A13 Closed in the default model.

81. MAR07077
   alpha-[3-[(hydroxymethyl)nitrosoamino]propyl]-3-pyridinemethanol -> alpha-[3-(nitrosoamino)propyl]-3-pyridinemethanol + formaldehyde  (cytosol) Closed in the default model.

82. MAR07075
   alpha-[3-(nitrosoamino)propyl]-3-pyridinemethanol -> 1-(3-pyridinyl)-1,4-butanediol + nitrogen  (cytosol) Closed in the default model.

83. MAR07076
   1-(3-pyridinyl)-1,4-butanediol + NADPH + O2 -> gamma-hydroxy-3-pyridinebutanoate + 2 H+ + H2O + NADP+  (cytosol) Closed in the default model.

84. MAR07065, EC 2.4.1.17
   4-(methylnitrosamino)-1-(3-pyridyl)-1-butanol + UDP-glucuronate -> 4-(methylnitrosamino)-1-(3-pyridyl)-1-butanol glucuronide + UDP  (cytosol)
   Genes: UGT2B10 or UGT2A3 or UGT2B28 or UGT3A1 or UGT2B4 or UGT1A6 or UGT3A2 or UGT2B7 or UGT2A1 or UGT2B15 or UGT2B17 or UGT2B11 or UGT1A5 or UGT1A9 or UGT1A1 or UGT1A8 or UGT1A10 or UGT1A3 or UGT1A7 or UGT1A4 Closed in the default model.

85. MAR07066, EC 2.4.1.17
   4-(methylnitrosamino)-1-(3-pyridyl)-1-butanol + UDP-glucuronate -> NNAL-N-glucuronide + UDP  (cytosol)
   Genes: UGT2B10 or UGT2A3 or UGT2B28 or UGT3A1 or UGT2B4 or UGT1A6 or UGT3A2 or UGT2B7 or UGT2A1 or UGT2B15 or UGT2B17 or UGT2B11 or UGT1A5 or UGT1A9 or UGT1A1 or UGT1A8 or UGT1A10 or UGT1A3 or UGT1A7 or UGT1A4 Closed in the default model.

86. MAR07067
   4-(methylnitrosamino)-1-(3-pyridyl)-1-butanol + H+ + NADPH + O2 -> 4-(methylnitrosamino)-1-(3-pyridyl-N-oxide)-1-butanol + H2O + NADP+  (cytosol) Closed in the default model.

87. MAR07060, EC 1.14.14.1
   4-(n-nitrosomethylamino)-1-(3-pyridyl)-1-butanone + H+ + NADPH + O2 -> 4-[(hydroxymethyl)nitrosoamino]-1-(3-pyridinyl)-1-butanone + H2O + NADP+  (cytosol)
   Genes: CYP3A43 or CYP3A5 or CYP2C18 or CYP1B1 or CYP2C9 or CYP2C8 or CYP1A1 or CYP3A4 or CYP3A7 or CYP2C19 or CYP3A7-CYP3A51P Closed in the default model.

88. MAR07068
   4-[(hydroxymethyl)nitrosoamino]-1-(3-pyridinyl)-1-butanone -> 4-(nitrosoamino)-1-(3-pyridinyl)-1-butanone + formaldehyde  (cytosol) Closed in the default model.

89. MAR07069
   4-(nitrosoamino)-1-(3-pyridinyl)-1-butanone -> 4-hydroxy-1-(3-pyridinyl)-1-butanone + nitrogen  (cytosol) Closed in the default model.

90. MAR07070
   4-hydroxy-1-(3-pyridinyl)-1-butanone + NADPH + O2 -> 3-succinoylpyridine + H+ + H2O + NADP+  (cytosol) Closed in the default model.

91. MAR07061, EC 1.14.14.1
   4-(n-nitrosomethylamino)-1-(3-pyridyl)-1-butanone + H+ + NADPH + O2 -> 4-hydroxy-4-(methylnitrosoamino)-1-(3-pyridinyl)-1-butanone + H2O + NADP+  (cytosol)
   Genes: CYP2D6 or CYP2E1 or CYP2A13 or CYP2A7 or CYP2A6 Closed in the default model.

92. MAR07071
   4-hydroxy-4-(methylnitrosoamino)-1-(3-pyridinyl)-1-butanone -> 4-oxo-1-(3-pyridyl)-1-butanone + N-nitrosomethanamine  (cytosol) Closed in the default model.

93. MAR07072
   4-oxo-1-(3-pyridyl)-1-butanone + H+ + NADPH + O2 -> 3-succinoylpyridine + H2O + NADP+  (cytosol) Closed in the default model.

94. MAR07062
   4-(n-nitrosomethylamino)-1-(3-pyridyl)-1-butanone + H+ + NADPH + O2 -> 4-(methylnitrosamino)-1-(1-oxido-3-pyridinyl)-1-butanone + H2O + NADP+  (cytosol)

95. MAR07078, EC 1.14.14.1
   1-nitronaphthalene + 2 H+ + NADPH + O2 -> 1-nitronaphthalene-5,6-oxide + H2O + NADP+  (cytosol)
   Genes: CYP3A43 or CYP3A5 or CYP2C18 or CYP1B1 or CYP2C9 or CYP2C8 or CYP1A1 or CYP3A4 or CYP3A7 or CYP2C19 or CYP3A7-CYP3A51P Closed in the default model.

96. MAR07081, EC 3.3.2.9
   1-nitronaphthalene-5,6-oxide + H2O -> 1-nitro-5,6-dihydroxy-dihydronaphthalene  (cytosol)
   Genes: EPHX1 Closed in the default model.

97. MAR07082, EC 1.14.14.1
   1-nitronaphthalene + 2 H+ + NADPH + O2 -> 1-nitronaphthalene-7,8-oxide + H2O + NADP+  (cytosol)
   Genes: CYP3A43 or CYP3A5 or CYP2C18 or CYP1B1 or CYP2C9 or CYP2C8 or CYP1A1 or CYP3A4 or CYP3A7 or CYP2C19 or CYP3A7-CYP3A51P Closed in the default model.

98. MAR07085
   1-nitronaphthalene + 3 H+ -> 1-nitrosonaphthalene + H2O  (cytosol) Closed in the default model.

99. MAR07086
   1-nitrosonaphthalene + 2 H+ -> N-hydroxy-1-aminonaphthalene  (cytosol) Closed in the default model.

100. MAR07087
   2 H+ + N-hydroxy-1-aminonaphthalene -> 1-naphthylamine + H2O  (cytosol) Closed in the default model.

101. MAR07088, EC 1.14.14.1
   1,1-dichloroethylene + H+ + NADPH + O2 -> 2,2-dichloroacetaldehyde + H2O + NADP+  (cytosol)
   Genes: CYP3A43 or CYP3A5 or CYP2C18 or CYP1B1 or CYP2C9 or CYP2C8 or CYP1A1 or CYP3A4 or CYP3A7 or CYP2C19 or CYP3A7-CYP3A51P Closed in the default model.

102. MAR07090
   2,2-dichloroacetaldehyde + H2O -> 2,2-dichloro-1,1-ethanediol  (cytosol) Closed in the default model.

103. MAR07099, EC 1.14.14.1
   1,2-dibromoethane + NADPH + O2 -> 2-bromoacetaldehyde + H2O + hydrobromic acid + NADP+  (cytosol)
   Genes: CYP2E1 Closed in the default model.

104. MAR07688, EC 2.8.2.1
   PAPS + PNP -> 4-nitrophenyl-sulfate + H+ + PAP  (cytosol)
   Genes: SULT1A1 or SULT1A2 or SULT1A4 or SULT1A3 Closed in the default model.

105. MAR08032, EC 1.14.13.-
   debrisoquin + H+ + NADPH + O2 -> 4-hydroxy-debrisoquine + H2O + NADP+  (cytosol)
   Genes: CYP2C9 or CYP2C19

106. MAR08034, EC 1.14.13.-
   H+ + NADPH + O2 + PNP -> 4-nitrocatechol + H2O + NADP+  (cytosol)
   Genes: CYP2E1 Closed in the default model.

107. MAR08036, EC 1.14.15.3
   H+ + lauric acid + NADPH + O2 -> 12-hydroxydodecanoic acid + H2O + NADP+  (cytosol)
   Genes: CYP4A22 or CYP4A11 Closed in the default model.

108. MAR08037, EC 1.14.15.3
   H+ + myristic acid + NADPH + O2 -> 14-hydroxytetradecanoic acid + H2O + NADP+  (cytosol)
   Genes: CYP4A22 or CYP4A11 Closed in the default model.

109. MAR08038, EC 1.14.15.3
   H+ + NADPH + O2 + palmitate -> 16-hydroxyhexadecanoic acid + H2O + NADP+  (cytosol)
   Genes: CYP4A22 or CYP4A11

110. MAR08040, EC 1.14.14.1
   coumarin + H+ + NADPH + O2 -> H2O + NADP+ + umbelliferone  (cytosol)
   Genes: CYP2A13 or CYP2A7 or CYP2A6 Closed in the default model.

111. MAR08043, EC 1.14.14.1
   antipyrine + H+ + NADPH + 0.5 O2 -> edaravone + methanol + NADP+  (cytosol)
   Genes: CYP2C18

112. MAR08046, EC 1.14.13.-
   H+ + NADPH + O2 + omeprazole -> 5-hydroxy-omeprazole + H2O + NADP+  (cytosol)
   Genes: CYP2C19

113. MAR08049, EC 1.14.14.1
   H+ + NADPH + O2 + paclitaxel -> 6-hydroxypaclitaxel + H2O + NADP+  (cytosol)
   Genes: CYP2C8 Closed in the default model.

114. MAR08052, EC 1.14.13.-
   H+ + NADPH + O2 + tolbutamide -> 4-hydroxy-tolbutamide + H2O + NADP+  (cytosol)
   Genes: CYP2C9 Closed in the default model.

115. MAR08055, EC 1.14.13.32
   H+ + NADPH + nifedipine + O2 -> H2O + hydroxy-nifedipine + NADP+  (cytosol)
   Genes: CYP3A4 Closed in the default model.

116. MAR08059, EC 1.14.14.1
   ebastine + H+ + NADPH + O2 -> H2O + hydroxylated-ebastine + NADP+  (endoplasmic reticulum)
   Genes: CYP4F12 Closed in the default model.

117. MAR08596, EC 1.14.13.80
   H+ + limonene + NADPH + O2 -> (-)-trans-carveol + H2O + NADP+  (cytosol)
   Genes: CYP2C9 or CYP2C19 Closed in the default model.

118. MAR08598
   H+ + limonene + NADPH + O2 -> H2O + NADP+ + perillyl alcohol  (cytosol)
   Genes: CYP2C9 or CYP2C19

119. MAR08601
   (+)-alpha-pinene + H+ + NADPH + O2 -> alpha-pinene-oxide + H2O + NADP+  (cytosol)
   Genes: CYP2C9 or CYP2C19 Closed in the default model.

120. MAR09569, EC 3.1.3.1, 3.1.3.2, 3.1.3.41
   4-nitrophenyl-phosphate + H2O -> Pi + PNP  (extracellular)
   Genes: ALDH3B1 or ACP3 or ACP5 or ACP2 or ACP4 or ACP1 or PXYLP1 or ALPL or ACP6 or ALPP or ALPG or ALPI or ALDH1A3
   Evidence: PMID 11797369, 1730777, 388794 Closed in the default model.

Boundary reactions, extracellular, both ways: lovastatin-hydroxyacid form.

Boundary reactions, extracellular, closed by default: pitavastatin-M13.